Xenobiotics metabolism in Cutibacterium acnes J139
Subsystem of AGORA2 Cutibacterium acnes J139, a genome-scale metabolic model of Cutibacterium acnes J139, version 2.01. It holds 33 reactions and 23 genes.

1. alcophosphamide:NAD+ oxidoreductase (APOR)
   Aldophosphamide + H+ + NADH ⇌ Alcophosphamide + NAD+  (cytosol)
   Genes: HMPREF9206_RS05905 or WP_032499880.1 or WP_032504751.1 or HMPREF9206_RS09905

2. 2-carboxybenzaldehyde dehydrogenase (CBZALDDH)
   H2O + NAD+ + o-Formylbenzoic acid ⇌ 2 H+ + NADH + Phthalate  (cytosol)
   Genes: HMPREF9206_RS08555 or WP_002513042.1

3. 2-Hydroxy-6-oxo-6-(2-carboxyphenyl)-hexa-2,4-dienoate hydrolase (HOHDNTH)
   2-Hydroxy-6-oxo-6-(2-carboxyphenyl)-hexa-2,4-dienoate + H2O ⇌ H+ + 2-Oxopent-4-enoate + Phthalate  (cytosol)
   Genes: HMPREF9206_RS08075

4. 2-Hydroxy-6-oxo-(2-aminophenyl)-hexa-2,4-dienoate benzoylhydrolase (HOAPHDBH)
   2-Hydroxy-6-oxo-(2-aminophenyl)-hexa-2,4-dienoate + H2O ⇌ anthranilate + H+ + 2-Oxopent-4-enoate  (cytosol)
   Genes: HMPREF9206_RS08075

5. 2-Hydroxy-6-oxo-octa-2,4-dienoate acylhydrolase (HOODAH)
   2-Hydroxy-6-oxo-octa-2,4-dienoate + H2O ⇌ H+ + 2-Oxopent-4-enoate + Propionate  (cytosol)
   Genes: HMPREF9206_RS08075

6. cis-3-Chloro-2-propene-1-ol:NAD+ oxidoreductase (CLPOR)
   cis-3-Chloro-2-propene-1-ol + NAD+ ⇌ cis-3-Chloroallyl aldehyde + H+ + NADH  (cytosol)
   Genes: HMPREF9206_RS05905 or WP_032499880.1 or WP_032504751.1 or HMPREF9206_RS09905

7. Cyromazine hydrolase (CMZNH)
   Cyclopropylmelamine + H2O + H+ ⇌ N-Cyclopropylammeline + Ammonium  (cytosol)
   Genes: HMPREF9206_RS00195

8. N-Cyclopropylammeline Hydrolase (CPAMLNH)
   N-Cyclopropylammeline + H2O + H+ ⇌ N-Cyclopropylammelide + Ammonium  (cytosol)
   Genes: HMPREF9206_RS00195

9. N-Cyclopropylammelide Hydrolase (CPALDH)
   N-Cyclopropylammelide + H2O + H+ ⇌ Cyanuric acid + Cyclopropylamine  (cytosol)
   Genes: HMPREF9206_RS00195

10. Dichloromethane chloride-lyase (chloride-hydrolysing) (DCMTHCL)
   Dichloromethane + H2O ⇌ 2 Hydrochloric Acid + formaldehyde  (cytosol)
   Genes: HMPREF9206_RS09135

11. formaldehyde:NAD+ oxidoreductase (mycothiol-formylating) (FALDOR)
   formaldehyde + Mycothiol + NAD+ ⇌ H+ + NADH + S-Formylmycothiol  (cytosol)
   Genes: WP_002513042.1 or HMPREF9206_RS08555

12. 5-deoxy-5-fluorocytidine aminohydrolase (DOFCAH)
   5-Deoxy-5-fluorocytidine + H2O + H+ ⇌ 5-Deoxy-5-fluorouridine + Ammonium  (cytosol)
   Genes: HMPREF9206_RS01135

13. 2,6-dioxo-6-phenylhexanoate:NADP+ delta2-oxidoreductase (DOPHOR)
   2,6-Dioxo-6-phenylhexanoate + NADP+ ⇌ 2,6-Dioxo-6-phenylhexa-3-enoate + H+ + NADPH  (cytosol)
   Genes: HMPREF9206_RS06560

14. 5-fluorouridine monophosphate:diphosphate phospho-alpha-D-ribosyl-transferase (FUMNPRT)
   5-Fluorouracil + H+ + 5-Phospho-alpha-D-ribose 1-diphosphate ⇌ 5-Fluorouridine monophosphate + Diphosphate  (cytosol)
   Genes: WP_002514967.1 or HMPREF9206_RS00100 or WP_002521494.1

15. ATP:guanidinoethyyl-methyl-phosphate phosphotransferase (GEMPPT)
   ATP + Guanidinoethyl methyl phosphate ⇌ ADP + H+ + N-Phosphoguanidinoethyl methyl phosphate  (cytosol)
   Genes: HMPREF9206_RS08445

16. 3-(hydroxyamino)phenol hydroxymutase (HAPHM)
   3-Hydroxyaminophenol ⇌ Aminohydroquinone  (cytosol)
   Genes: WP_002512630.1

17. Trichloroethanol:NAD+ Oxidoreductase (HMR_7038), EC 1.1.1.1
   Chloral Hydrate + H+ + NADH → Trichloroethanol + H2O + NAD+  (cytosol)
   Genes: WP_032504751.1 or HMPREF9206_RS09905 or WP_032499880.1 or HMPREF9206_RS05905
   KEGG R07105

18. 4-Hydroxymethylsalicylaldehyde: NAD+ Oxidoreductase (HMSALDOR)
   2-Hydroxy-4-hydroxymethyl-benzaldehyde + H2O + NAD+ ⇌ 4-Hydroxymethylsalicylate + 2 H+ + NADH  (cytosol)
   Genes: WP_002513042.1 or HMPREF9206_RS08555

19. 1-Hydroxy-2-naphthaldehyde: NAD+ Oxidoreductase (HNALDOR)
   1-Hydroxy-2-naphthaldehyde + H2O + NAD+ ⇌ 1-Hydroxy-2-naphthoate + 2 H+ + NADH  (cytosol)
   Genes: HMPREF9206_RS08555 or WP_002513042.1

20. 4-hydroxy-5-phenyltetrahydro-1,3-oxazin-2-one:NAD+ oxidoreductase (HPTHOOR)
   4-Hydroxy-5-phenyltetrahydro-1,3-oxazin-2-one + NAD+ ⇌ 5-Phenyl-1,3-oxazinane-2,4-dione + H+ + NADH  (cytosol)
   Genes: HMPREF9206_RS05905 or WP_032499880.1 or HMPREF9206_RS09905 or WP_032504751.1

21. 4-Isopropenyl-2-oxy-cyclohexanecarboxyl-CoA Hydrolase (IPOCHCCOAH)
   4-Isopropenyl-2-ketocyclohexane-1-carboxyl-CoA + H2O ⇌ 3-Isopropenylpimelyl-CoA + H+  (cytosol)
   Genes: HMPREF9206_RS08075

22. ATP:5-methyldeoxycytidine-5-phosphate phosphotransferase (MDOCPPT)
   ATP + Deoxy-5-methylcytidylate ⇌ 5-Methyldeoxycytidine diphosphate + ADP  (cytosol)
   Genes: WP_002521367.1

23. 3-Methylsalicylaldehyde: NAD+ Oxidoreductase (MSALDOR)
   H2O + 2-Hydroxy-3-methylbenzaldehyde + NAD+ ⇌ 3-Methylsalicylate + 2 H+ + NADH  (cytosol)
   Genes: HMPREF9206_RS08555 or WP_002513042.1

24. 1-Naphthaldehyde: NAD+ Oxidoreductase (NPTHALDOR)
   1-Naphthaldehyde + H2O + NAD+ ⇌ alpha-Naphthoic acid + 2 H+ + NADH  (cytosol)
   Genes: HMPREF9206_RS08555 or WP_002513042.1

25. 2-Naphthaldehyde: NAD+ Oxidoreductase (NPTHLTOR)
   2-Naphthaldehyde + H2O + NAD+ ⇌ beta-Naphthoic acid + 2 H+ + NADH  (cytosol)
   Genes: WP_002513042.1 or HMPREF9206_RS08555

26. 6-oxocyclohex-1-ene-1-carbonyl-CoA hydrolase (decyclizing) (OCHCCOAH)
   6-Ketoxycyclohex-1-ene-1-carboxyl-CoA + 2 H2O ⇌ 3-Hydroxypimelyl-CoA + H+  (cytosol)
   Genes: HMPREF9206_RS08075

27. 6-Oxo-2-hydroxy-7-(4-chlorophenyl)-3,8,8-trichloroocta-2E,4E,7E-trienoate hydrolase (OHTCOTH)
   6-Oxo-2-hydroxy-7-(4-chlorophenyl)-3,8,8-trichloroocta-2E,4E,7E- trienoate + H2O ⇌ 2-(4-Chlorophenyl)-3,3-dichloropropenoate + H+ + 2-Hydroxy-3-chloropenta-2,4-dienoate  (cytosol)
   Genes: HMPREF9206_RS08075

28. Pentanamide amidohydrolase (PENTAMH)
   H2O + Pentanamide ⇌ Valeric Acid + Ammonium  (cytosol)
   Genes: WP_002513006.1 or WP_002513005.1

29. 2-phenyl-1,3-propanediol monocarbamate:NAD+ oxidoreductase (PPDMCOR)
   2-Phenyl-1,3-propanediol monocarbamate + NAD+ ⇌ 3-Carbamoyl-2-phenylpropionaldehyde + H+ + NADH  (cytosol)
   Genes: HMPREF9206_RS09905 or WP_032504751.1 or HMPREF9206_RS05905 or WP_032499880.1

30. Styrene-oxide isomerase (SOI)
   Styrene oxide ⇌ phenylacetaldehyde  (cytosol)
   Genes: WP_002513161.1

31. trans-3-Chloro-2-propene-1-ol:NAD+ oxidoreductase (TCLPOR)
   NAD+ + trans-3-Chloro-2-propene-1-ol ⇌ H+ + NADH + trans-3-Chloroallyl aldehyde  (cytosol)
   Genes: HMPREF9206_RS05905 or WP_032499880.1 or HMPREF9206_RS09905 or WP_032504751.1

32. 6-thioinosine 5-monophosphate:NAD+ oxidoreductase (TIMNPOR)
   6-Thioinosine 5-monophosphate + H2O + NAD+ ⇌ 6-Thioxanthine 5-monophosphate + H+ + NADH  (cytosol)
   Genes: WP_002514773.1

33. ATP:viomycin O-phosphotransferase (VMCNPT)
   ATP + Viomycin ⇌ ADP + H+ + O-Phosphoviomycin  (cytosol)
   Genes: WP_002514670.1 or WP_002513622.1